Peptidoglycan biosynthesis in Xenorhabdus bovienii (strain SS-2004)
Subsystem of Path2Models BMID000000141871, a genome-scale metabolic model of Xenorhabdus bovienii (strain SS-2004). It holds 13 reactions and 19 genes.
The model assigns no subsystems; reactions are grouped by the KEGG pathway of their KEGG reaction, so a group may be only a fragment of its pathway. Arrows are two-way because the pipeline did not curate directions.

1. UDP-N-acetylmuramoyl-L-alanyl-D-glutamyl-meso-2,6-diaminoheptanedioate:D-alanyl-D-alanine ligase(ADP-forming), EC 6.3.2.10, 6.3.2.15
   H(+) + UDP-N-acetylmuramoyl-L-alanyl-D-glutamyl-6-carboxy-L-lysyl-D-alanyl-D-alanine + ADP + phosphate <=> UDP-N-acetylmuramoyl-L-alanyl-D-gamma-glutamyl-meso-2,6-diaminoheptanedioate(4-) + ATP + D-alanyl-D-alanine  (intracellular)
   Genes: XBJ1_3480 or MetaCyc_GHLH_3476_MONOMER

2. D-alanine:D-alanine ligase (ADP-forming), EC 6.3.2.4
   H(+) + D-alanyl-D-alanine + ADP + phosphate <=> 2 D-alanine zwitterion + ATP  (intracellular)
   Genes: XBJ1_3474 or MetaCyc_GHLH_106_MONOMER or MetaCyc_GHLH_3470_MONOMER

3. UDP-N-acetylmuramoyl-L-alanyl-D-glutamyl-L-lysine:alanyl-D-alanine ligase (ADP-forming), EC 6.3.2.10
   H(+) + ADP + UDP-N-acetyl-alpha-D-muramoyl-L-alanyl-gamma-D-glutamyl-L-lysyl-D-alanyl-D-alanine + phosphate <=> ATP + D-alanyl-D-alanine + UDP-N-acetylmuramoyl-L-alanyl-D-gamma-glutamyl-L-lysine(3-)  (intracellular)
   Genes: XBJ1_3480

4. UDP-N-acetylmuramoyl-L-alanyl-D-glutamate:(L)-meso-2,6-diaminoheptanedioate gamma-ligase (ADP-forming), EC 6.3.2.13
   H(+) + UDP-N-acetylmuramoyl-L-alanyl-D-gamma-glutamyl-meso-2,6-diaminoheptanedioate(4-) + ADP + phosphate <=> ATP + meso-2,6-diaminopimelic acid dizwitterion + UDP-N-acetylmuramoyl-L-alanyl-D-glutamate(4-)  (intracellular)
   Genes: XBJ1_3481 or MetaCyc_GHLH_3477_MONOMER

5. UDP-N-acetylmuramoyl-L-alanine:D-glutamate ligase(ADP-forming), EC 6.3.2.9
   H(+) + ADP + phosphate + UDP-N-acetylmuramoyl-L-alanyl-D-glutamate(4-) <=> UDP-N-acetylmuramoyl-L-alaninate(3-) + ATP + D-glutamate  (intracellular)
   Genes: XBJ1_3478 or MetaCyc_GHLH_3474_MONOMER

6. UDP-N-acetylmuramate:L-alanine ligase (ADP-forming), EC 6.3.2.8
   H(+) + UDP-N-acetylmuramoyl-L-alaninate(3-) + ADP + phosphate <=> ATP + L-alanine zwitterion + UDP-N-acetyl-alpha-D-muramate  (intracellular)
   Genes: XBJ1_3475 or MetaCyc_GHLH_3471_MONOMER

7. UDP-N-acetylmuramate:NADP+ oxidoreductase, EC 1.1.1.158
   H(+) + NADH(2-) + UDP-N-acetyl-3-O-(1-carboxylatovinyl)-alpha-D-glucosamine <=> UDP-N-acetyl-alpha-D-muramate + NAD(+)  (intracellular)
   Genes: XBJ1_4253

8. UDP-N-acetylmuramate:NADP+ oxidoreductase, EC 1.1.1.158
   H(+) + UDP-N-acetyl-3-O-(1-carboxylatovinyl)-alpha-D-glucosamine + NADPH <=> NADP(+) + UDP-N-acetyl-alpha-D-muramate  (intracellular)
   Genes: XBJ1_4253 or MetaCyc_GHLH_4254_MONOMER

9. UDP-N-acetyl-D-glucosamine:N-acetyl-alpha-D-muramyl(oyl-L-Ala-gamma-D-Glu-L-Lys-D-Ala-D-Ala)-diphosphoundecaprenol 4-beta-N-acetylglucosaminlytransferase, EC 2.4.1.227
   H(+) + undecaprenyldiphosphonato-N-acetyl-(N-acetylglucosaminyl)muramoyl-L-alanyl-gamma-D-glutamyl-L-lysyl-D-alanyl-D-alanine + UDP <=> undecaprenyldiphosphonato-N-acetylmuramoyl-L-alanyl-D-gamma-glutamyl-L-lysyl-D-alanyl-D-alanine + UDP-N-acetyl-alpha-D-glucosamine(2-)  (intracellular)
   Genes: XBJ1_3476 or MetaCyc_GHLH_3472_MONOMER

10. UDPMurAc(oyl-L-Ala-D-gamma-Glu-L-Lys-D-Ala-D-Ala):undecaprenyl-phosphate phospho-N-acetylmuramoyl-pentapeptide-transferase, EC 2.7.8.13
   undecaprenyldiphosphonato-N-acetylmuramoyl-L-alanyl-D-gamma-glutamyl-L-lysyl-D-alanyl-D-alanine + UMP(2-) <=> UDP-N-acetyl-alpha-D-muramoyl-L-alanyl-gamma-D-glutamyl-L-lysyl-D-alanyl-D-alanine + ditrans,octacis-undecaprenyl phosphate  (intracellular)
   Genes: XBJ1_3479

11. UDP-N-acetylmuramoyl-L-alanyl-gamma-D-glutamyl-meso-2,6-diaminopimeloyl-D-alanyl-D-alanine:undecaprenyl-phosphate phospho-N-acetylmuramoyl-pentapeptide-transferase, EC 2.7.8.13
   UDP-N-acetylmuramoyl-L-alanyl-D-glutamyl-6-carboxy-L-lysyl-D-alanyl-D-alanine + ditrans,octacis-undecaprenyl phosphate <=> N-acetylmuramoyl-L-alanyl-D-glutamyl-meso-2,6-diaminopimelyl-D-alanyl-D-alanine-diphosphoundecaprenol + UMP(2-)  (intracellular)
   Genes: XBJ1_3479 or MetaCyc_GHLH_3475_MONOMER

12. UDP-N-acetyl-D-glucosamine:undecaprenyl-diphospho-N-acetylmuramoyl-L-alanyl-gamma-D-glutamyl-meso-2,6-diaminopimeloyl-D-alanyl-D-alanine 4-beta-N-acetylglucosaminlytransferase, EC 2.4.1.227
   H(+) + N-acetylmuramoyl-L-alanyl-D-glutamyl-meso-2,6-diaminopimelyl-D-alanyl-D-alanine-diphosphoundecaprenyl-N-acetylglucosamine + UDP <=> N-acetylmuramoyl-L-alanyl-D-glutamyl-meso-2,6-diaminopimelyl-D-alanyl-D-alanine-diphosphoundecaprenol + UDP-N-acetyl-alpha-D-glucosamine(2-)  (intracellular)
   Genes: XBJ1_3476 or MetaCyc_GHLH_3472_MONOMER

13. Phosphoenolpyruvate:UDP-N-acetyl-D-glucosamine 1-carboxyvinyl-transferase, EC 2.5.1.7
   UDP-N-acetyl-alpha-D-glucosamine(2-) + phosphoenolpyruvate <=> UDP-N-acetyl-3-O-(1-carboxylatovinyl)-alpha-D-glucosamine + phosphate  (intracellular)
   Genes: XBJ1_3836 or MetaCyc_GHLH_3829_MONOMER

Genes: XBJ1_3480, MetaCyc_GHLH_3476_MONOMER, XBJ1_3481, MetaCyc_GHLH_3477_MONOMER, XBJ1_3475, MetaCyc_GHLH_3471_MONOMER, XBJ1_3478, MetaCyc_GHLH_3474_MONOMER, XBJ1_3474, MetaCyc_GHLH_106_MONOMER, MetaCyc_GHLH_3470_MONOMER, XBJ1_3836, MetaCyc_GHLH_3829_MONOMER, XBJ1_4253, MetaCyc_GHLH_4254_MONOMER, XBJ1_3476, MetaCyc_GHLH_3472_MONOMER, XBJ1_3479, MetaCyc_GHLH_3475_MONOMER